Rectum.out.p_ctg.gfa.seq.fa.len.linear.fa.bin.1271 (ParkinsonLab/ChickenGIT_modeling): indole-3-acetate biosynthesis IV (bacteria)
Organism: an organism or community that the file does not name
8 reactions and 1 gene.

1. Acetamide amidohydrolase, EC 3.5.1.4
   H2O + Acetamide -> NH3 + Acetate  (cytosol)
   Genes: sequence_1_1235571_1234108
   KEGG R00321; MetaNetX MNXR95815

2. 2-phenylacetamide amidohydrolase, EC 3.5.1.4
   H2O + H+ + 2-Phenylacetamide -> NH3 + PACT  (cytosol)
   Genes: sequence_1_1235571_1234108
   KEGG R02540; MetaNetX MNXR95813

3. Indole-3-acetamide amidohydrolase, EC 3.5.1.4
   H2O + Indole-3-acetamide -> NH3 + Indoleacetate  (cytosol)
   Genes: sequence_1_1235571_1234108
   KEGG R03096; MetaNetX MNXR95814

4. 4-Guanidinobutanamide amidohydrolase, EC 3.5.1.4
   H2O + 4-Guanidinobutanamide -> NH3 + 4-Guanidinobutanoate  (cytosol)
   Genes: sequence_1_1235571_1234108
   KEGG R03180; MetaNetX MNXR95812

5. AMID5, EC 3.5.1.4
   H2O + Acrylamide -> NH3 + Acrylate  (cytosol)
   Genes: sequence_1_1235571_1234108
   KEGG R05551; MetaNetX MNXR95816

6. Acylamide aminohydrolase, EC 3.5.1.4
   H2O + Benzamide -> NH3 + Benzoate  (cytosol)
   Genes: sequence_1_1235571_1234108
   KEGG R05590; MetaNetX MNXR109702

7. Monocarboxylic acid amide amidohydrolase, EC 3.5.1.4
   H2O + Monocarboxylic acid amide -> NH3 + Carboxylic acid  (cytosol)
   Genes: sequence_1_1235571_1234108
   KEGG R03909; MetaNetX MNXR108518

8. Nicotinamidase, EC 3.5.1.4
   H2O + Nicotinamide -> NH3 + Niacin  (cytosol)
   Genes: sequence_1_1235571_1234108